A KEGG organism pathway
Organism: Escherichia coli O6:K2:H1 CFT073 (UPEC) (Prokaryotes > Bacteria > Enterobacteria > Escherichia)
The steps and any description are KEGG's general ones. This genome's genes are matched to them by orthology.

[Reaction sequence 1]
Step 1: L-Glutamine => Carbamoyl phosphate. 2 ATP + L-Glutamine + HCO3- + H2O <=> 2 ADP + Orthophosphate + L-Glutamate + Carbamoyl phosphate (R00575, EC 6.3.5.5). Catalysed by carbamoyl-phosphate synthase large subunit: carB (c0041); carbamoyl-phosphate synthase small subunit: carA (c0040).
Step 2: Carbamoyl phosphate => N-Carbamoyl-L-aspartate. Carbamoyl phosphate + L-Aspartate <=> Orthophosphate + N-Carbamoyl-L-aspartate (R01397, EC 2.1.3.2). Catalysed by aspartate carbamoyltransferase catalytic subunit: pyrB (c5345); aspartate carbamoyltransferase regulatory subunit: pyrI (c5344).
Step 3: N-Carbamoyl-L-aspartate <=> (S)-Dihydroorotate. (S)-Dihydroorotate + H2O <=> N-Carbamoyl-L-aspartate (R01993, EC 3.5.2.3). Catalysed by dihydroorotase: pyrC (c1329).
Step 4: (S)-Dihydroorotate <=> Orotate. (S)-Dihydroorotate + Quinone <=> Orotate + Hydroquinone (R01868, EC 1.3.5.2). Catalysed by dihydroorotate dehydrogenase: pyrD (c1081).
Step 5: Orotate + 5-Phospho-alpha-D-ribose 1-diphosphate <=> Orotidine 5'-phosphate. Orotidine 5'-phosphate + Diphosphate <=> Orotate + 5-Phospho-alpha-D-ribose 1-diphosphate (R01870, EC 2.4.2.10). Catalysed by orotate phosphoribosyltransferase: pyrE (c4466).
Step 6: Orotidine 5'-phosphate => UMP. Orotidine 5'-phosphate <=> UMP + CO2 (R00965, EC 4.1.1.23). Catalysed by orotidine-5'-phosphate decarboxylase: pyrF (c1750).

[Reaction sequence 2]
Step 1: UDP => dUDP. dUDP + Thioredoxin disulfide + H2O <=> Thioredoxin + UDP (R02018, EC 1.17.4.1). Catalysed by ribonucleoside-diphosphate reductase alpha chain: nrdA (c2776), nrdE (c3228); ribonucleoside-diphosphate reductase beta chain: nrdB (c2777), nrdF (c3229).
Step 2: dUDP <=> dUTP. ATP + dUDP <=> ADP + dUTP (R02331, EC 2.7.4.6). Catalysed by nucleoside-diphosphate kinase: ndk (c3041).
Step 3: dUTP => dUMP. dUTP + H2O <=> dUMP + Diphosphate (R02100, EC 3.6.1.23). Catalysed by dUTP diphosphatase: dut (c4464).
Step 4: dUMP => dTMP. dUMP + 5,10-Methylenetetrahydrofolate <=> Dihydrofolate + dTMP (R02101, EC 2.1.1.45). Catalysed by thymidylate synthase: thyA (c3422).
Step 5: dTMP => dTDP. ATP + dTMP <=> ADP + dTDP (R02094, EC 2.7.4.9). Catalysed by dTMP kinase: tmk (c1370).
Step 6: dTDP <=> dTTP. ATP + dTDP <=> ADP + dTTP (R02093, EC 2.7.4.6). Catalysed by nucleoside-diphosphate kinase: ndk.

[Reaction sequence 3]
Step 1: UMP <=> UDP. ATP + UMP <=> ADP + UDP (R00158, EC 2.7.4.22). Catalysed by uridylate kinase: pyrH (c0207).
Step 2: UDP <=> UTP. ATP + UDP <=> ADP + UTP (R00156, EC 2.7.4.6). Catalysed by nucleoside-diphosphate kinase: ndk.
Step 3: UTP => CTP. ATP + UTP + Ammonia <=> ADP + Orthophosphate + CTP (R00571, EC 6.3.4.2). Catalysed by CTP synthase: pyrG (c3345). Alternatively: ATP + UTP + L-Glutamine + H2O <=> ADP + Orthophosphate + CTP + L-Glutamate (R00573, EC 6.3.4.2). Catalysed by CTP synthase: pyrG.
Step 4: CTP <=> CDP. ATP + CDP <=> ADP + CTP (R00570, EC 2.7.4.6). Catalysed by nucleoside-diphosphate kinase: ndk.

[Reaction sequence 4]
Step 1: Uracil => (Z)-3-Ureidoacrylate peracid. Uracil + Reduced FMN + Oxygen <=> (Z)-3-Ureidoacrylate peracid + FMN (R09936, EC 1.14.99.46). Catalysed by pyrimidine oxygenase: c1149; flavin reductase: c1144.
Step 2: (Z)-3-Ureidoacrylate peracid => (Z)-3-Peroxyaminoacrylate. (Z)-3-Ureidoacrylate peracid + H2O <=> (Z)-3-Peroxyaminoacrylate + Carbamate (R09947, EC 3.5.1.110). Catalysed by ureidoacrylate peracid hydrolase: ycdL (c1148).
Step 3: (Z)-3-Peroxyaminoacrylate <=> Aminoacrylate (R09982). Catalysed by aminoacrylate peracid reductase: ycdK (c1147).
Step 4: Aminoacrylate => 3-Oxopropanoate. Aminoacrylate + H2O <=> 3-Oxopropanoate + Ammonia (R09983, EC 3.5.1.-). Catalysed by aminoacrylate hydrolase: ycdJ (c1146).
Step 5: 3-Oxopropanoate => 3-Hydroxypropanoate. 3-Hydroxypropanoate + NADP+ <=> 3-Oxopropanoate + NADPH + H+ (R09289, EC 1.1.1.-). Catalysed by 3-hydroxypropanoate dehydrogenase: c1145; 3-hydroxy acid dehydrogenase / malonic semialdehyde reductase: ydfG (c1965).

[Reaction sequence 5]
Step 1: ADP => dADP. dADP + Thioredoxin disulfide + H2O <=> Thioredoxin + ADP (R02017, EC 1.17.4.1). Catalysed by ribonucleoside-diphosphate reductase alpha chain: nrdA, nrdE; ribonucleoside-diphosphate reductase beta chain: nrdB, nrdF.
Step 2: dADP => dATP. ATP + dADP <=> ADP + dATP (R01137, EC 2.7.4.6). Catalysed by nucleoside-diphosphate kinase: ndk.
Step 3: New starting compound: GDP => dGDP. dGDP + Thioredoxin disulfide + H2O <=> GDP + Thioredoxin (R02019, EC 1.17.4.1). Catalysed by ribonucleoside-diphosphate reductase alpha chain: nrdA, nrdE; ribonucleoside-diphosphate reductase beta chain: nrdB, nrdF.
Step 4: dGDP => dGTP. ATP + dGDP <=> ADP + dGTP (R01857, EC 2.7.4.6). Catalysed by nucleoside-diphosphate kinase: ndk.
Step 5: New starting compound: CDP => dCDP. dCDP + Thioredoxin disulfide + H2O <=> Thioredoxin + CDP (R02024, EC 1.17.4.1). Catalysed by ribonucleoside-diphosphate reductase alpha chain: nrdA, nrdE; ribonucleoside-diphosphate reductase beta chain: nrdB, nrdF.
Step 6: dCDP <=> dCTP. ATP + dCDP <=> ADP + dCTP (R02326, EC 2.7.4.6). Catalysed by nucleoside-diphosphate kinase: ndk.
Step 7: New starting compound: UDP => dUDP. Reaction R02018 (nrdA, nrdE, nrdB, nrdF), as in step 1 of reaction sequence 2.
Step 8: dUDP <=> dUTP. Reaction R02331 (ndk), as in step 2 of reaction sequence 2.

[Reaction sequence 6 (genes listed for only part of it)]
Step 1: Uracil <=> 5,6-Dihydrouracil. 5,6-Dihydrouracil + NAD+ <=> Uracil + NADH + H+ (R00977, EC 1.3.1.1). Catalysed by dihydropyrimidine dehydrogenase (NAD+) subunit PreT: yeiT (c2679); dihydropyrimidine dehydrogenase (NAD+) subunit PreA: yeiA (c2680).
Step 2: 5,6-Dihydrouracil <=> 3-Ureidopropionate. 5,6-Dihydrouracil + H2O <=> 3-Ureidopropionate (R02269, EC 3.5.2.2). Catalysed by dihydropyrimidinase: ygeZ (c3451).
Step 3: 3-Ureidopropionate => beta-Alanine. Reaction R00905. No gene is listed for this step.
Step 4: New starting compound: Thymine <=> (R)-5,6-Dihydrothymine. (R)-5,6-Dihydrothymine + NAD+ <=> Thymine + NADH + H+ (R11026, EC 1.3.1.1). Catalysed by dihydropyrimidine dehydrogenase (NAD+) subunit PreT: yeiT; dihydropyrimidine dehydrogenase (NAD+) subunit PreA: yeiA.
Step 5: (R)-5,6-Dihydrothymine <=> (R)-3-Ureidoisobutyrate. (R)-5,6-Dihydrothymine + H2O <=> (R)-3-Ureidoisobutyrate (R03055, EC 3.5.2.2). Catalysed by dihydropyrimidinase: ygeZ.
Step 6: (R)-3-Ureidoisobutyrate => (R)-3-Amino-2-methylpropanoate. Reaction R04666. No gene is listed for this step.

[Further reactions]
* Uracil => UMP. UMP + Diphosphate <=> Uracil + 5-Phospho-alpha-D-ribose 1-diphosphate (R00966, EC 2.4.2.9). Catalysed by uracil phosphoribosyltransferase: upp (c3015).
* UMP => Uridine. UMP + H2O <=> Uridine + Orthophosphate (R00963, EC 3.1.3.5, 3.1.3.-). Catalysed by 5'-nucleotidase: nagD (c0750); 5'/3'-nucleotidase: surE (c3311); pyrimidine 5'-nucleotidase: yjjG (c5454); 5'-nucleotidase / UDP-sugar diphosphatase: ushA (c0600).
* Uridine => UMP. ATP + Uridine <=> ADP + UMP (R00964, EC 2.7.1.48). Catalysed by uridine kinase: udk (c2593).
* UMP => Uracil. UMP + H2O <=> Uracil + D-Ribose 5-phosphate (R12955, EC 3.2.2.10). Catalysed by pyrimidine/purine-5'-nucleotide nucleosidase: ygdH (c3361).
* Uridine => UMP. UTP + Uridine <=> UDP + UMP (R00967). Catalysed by uridine kinase: udk.
* Uridine => UMP. GTP + Uridine <=> GDP + UMP (R00968, EC 2.7.1.48). Catalysed by uridine kinase: udk.
* Uridine => UMP. ITP + Uridine <=> IDP + UMP (R00970). Catalysed by uridine kinase: udk.
* Uridine => Uracil. Uridine + H2O <=> Uracil + D-Ribose (R01080, EC 3.2.2.8). Catalysed by pyrimidine-specific ribonucleoside hydrolase: ybeK (c0735); ribosylpyrimidine nucleosidase: yeiK (c2696).
* Uridine <=> Uracil. Uridine + Orthophosphate <=> Uracil + alpha-D-Ribose 1-phosphate (R01876, EC 2.4.2.2, 2.4.2.3). Catalysed by uridine phosphorylase: udp (c4773); purine/pyrimidine-nucleoside phosphorylase: yaiE (c0499).
* Uridine => UMP. dGTP + Uridine <=> dGDP + UMP (R01880). Catalysed by uridine kinase: udk.
* Uridine => UMP. dTTP + Uridine <=> dTDP + UMP (R02097). Catalysed by uridine kinase: udk.
* Uridine => UMP. dCTP + Uridine <=> dCDP + UMP (R02327). Catalysed by uridine kinase: udk.
* Uridine => UMP. dUTP + Uridine <=> dUDP + UMP (R02332). Catalysed by uridine kinase: udk.
* dUMP => dUDP. ATP + dUMP <=> ADP + dUDP (R02098, EC 2.7.4.9). Catalysed by dTMP kinase: tmk.
* dUMP => Deoxyuridine. dUMP + H2O <=> Deoxyuridine + Orthophosphate (R02102, EC 3.1.3.5, 3.1.3.89, 3.1.3.-). Catalysed by 5'-nucleotidase: nagD; 5'/3'-nucleotidase: surE; 5'-nucleotidase: yfdR (c3202); 5'-deoxynucleotidase: yfbR (c2832); pyrimidine 5'-nucleotidase: yjjG; 5'-nucleotidase / UDP-sugar diphosphatase: ushA.
* Deoxyuridine => dUMP. ATP + Deoxyuridine <=> ADP + dUMP (R02099, EC 2.7.1.21). Catalysed by thymidine kinase: tdk (c1703).
* Deoxyuridine <=> Uracil. Deoxyuridine + Orthophosphate <=> Uracil + 2-Deoxy-D-ribose 1-phosphate (R02484, EC 2.4.2.3, 2.4.2.4). Catalysed by uridine phosphorylase: udp; thymidine phosphorylase: deoA (c5466).
* dTMP => Thymidine. dTMP + H2O <=> Thymidine + Orthophosphate (R01569, EC 3.1.3.5, 3.1.3.89, 3.1.3.-). Catalysed by 5'-nucleotidase: nagD; 5'/3'-nucleotidase: surE; 5'-nucleotidase: yfdR; 5'-deoxynucleotidase: yfbR; pyrimidine 5'-nucleotidase: yjjG; 5'-nucleotidase / UDP-sugar diphosphatase: ushA.
* Thymidine => dTMP. ATP + Thymidine <=> ADP + dTMP (R01567, EC 2.7.1.21). Catalysed by thymidine kinase: tdk.
* dTMP => Thymine. dTMP + H2O <=> Thymine + 2-Deoxy-D-ribose 1-phosphate (R12956, EC 3.2.2.10). Catalysed by pyrimidine/purine-5'-nucleotide nucleosidase: ygdH.
* Thymidine <=> Thymine + 2-Deoxy-D-ribose 1-phosphate. Thymidine + Orthophosphate <=> Thymine + 2-Deoxy-D-ribose 1-phosphate (R01570, EC 2.4.2.2, 2.4.2.4). Catalysed by thymidine phosphorylase: deoA; purine/pyrimidine-nucleoside phosphorylase: yaiE.
* dTTP => dTMP. dTTP + H2O <=> dTMP + Diphosphate (R11323, EC 3.6.1.9, 3.6.1.-). Catalysed by nucleoside triphosphate diphosphatase: mazG (c3346); nucleoside triphosphate pyrophosphatase: yhdE (c4002).
* Ureidoacrylate => Aminoacrylate + Carbamate. Ureidoacrylate + H2O <=> Aminoacrylate + Carbamate (R09980, EC 3.5.1.110). Catalysed by ureidoacrylate peracid hydrolase: ycdL.
* UTP => UMP. UTP + H2O <=> UMP + Diphosphate (R00662, EC 3.6.1.9, 3.6.1.-). Catalysed by nucleoside triphosphate diphosphatase: mazG; nucleoside triphosphate pyrophosphatase: yhdE; UTP pyrophosphatase: ygjP (c3843).
* UTP => dUTP. UTP + Formate <=> dUTP + CO2 + H2O (R11635, EC 1.1.98.6). Catalysed by ribonucleoside-triphosphate reductase (formate): nrdD (c5337).
* CTP => CMP. CTP + H2O <=> CMP + Diphosphate (R00515, EC 3.6.1.65, 3.6.1.9, 3.6.1.-). Catalysed by nucleoside triphosphate diphosphatase: mazG; nucleoside triphosphate pyrophosphatase: yhdE; (d)CTP diphosphatase: c2160.
* CMP => Cytosine. CMP + H2O <=> Cytosine + D-Ribose 5-phosphate (R00510, EC 3.2.2.10). Catalysed by pyrimidine/purine-5'-nucleotide nucleosidase: ygdH.
* Cytosine => Uracil. Cytosine + H2O <=> Uracil + Ammonia (R00974, EC 3.5.4.1). Catalysed by cytosine/creatinine deaminase: codA (c0456).
* Cytosine <=> Cytidine. Cytidine + Orthophosphate <=> Cytosine + alpha-D-Ribose 1-phosphate (R02296, EC 2.4.2.2). Catalysed by purine/pyrimidine-nucleoside phosphorylase: yaiE.
* Cytidine => CMP. ATP + Cytidine <=> ADP + CMP (R00513, EC 2.7.1.48). Catalysed by uridine kinase: udk.
* CMP => Cytidine. CMP + H2O <=> Cytidine + Orthophosphate (R00511, EC 3.1.3.5, 3.1.3.-). Catalysed by 5'-nucleotidase: nagD; 5'/3'-nucleotidase: surE; pyrimidine 5'-nucleotidase: yjjG; 5'-nucleotidase / UDP-sugar diphosphatase: ushA.
* Cytidine => CMP. UTP + Cytidine <=> UDP + CMP (R00516). Catalysed by uridine kinase: udk.
* CMP <=> CDP. ATP + CMP <=> ADP + CDP (R00512, EC 2.7.4.25). Catalysed by CMP/dCMP kinase: cmk (c1048).
* dCTP => dCMP. dCTP + H2O <=> dCMP + Diphosphate (R01668, EC 3.6.1.65). Catalysed by (d)CTP diphosphatase: c2160.
* dCMP => Deoxycytidine. dCMP + H2O <=> Deoxycytidine + Orthophosphate (R01664, EC 3.1.3.5, 3.1.3.89, 3.1.3.-). Catalysed by 5'-nucleotidase: nagD; 5'/3'-nucleotidase: surE; 5'-nucleotidase: yfdR; 5'-deoxynucleotidase: yfbR; pyrimidine 5'-nucleotidase: yjjG; 5'-nucleotidase / UDP-sugar diphosphatase: ushA.
* dCMP <=> dCDP. ATP + dCMP <=> ADP + dCDP (R01665, EC 2.7.4.25). Catalysed by CMP/dCMP kinase: cmk.
* 2'-Deoxy-5-hydroxymethylcytidine-5'-diphosphate => 2'-Deoxy-5-hydroxymethylcytidine-5'-triphosphate. 2'-Deoxy-5-hydroxymethylcytidine-5'-diphosphate + ATP <=> 2'-Deoxy-5-hydroxymethylcytidine-5'-triphosphate + ADP (R00139, EC 2.7.4.6). Catalysed by nucleoside-diphosphate kinase: ndk.
* Deoxycytidine => Deoxyuridine. Deoxycytidine + H2O <=> Deoxyuridine + Ammonia (R02485, EC 3.5.4.5). Catalysed by cytidine deaminase: cdd (c2675).
* dCTP => dUTP. dCTP + H2O <=> dUTP + Ammonia (R02325, EC 3.5.4.13). Catalysed by dCTP deaminase: dcd (c2592).
* Cytidine => CMP. GTP + Cytidine <=> GDP + CMP (R00517, EC 2.7.1.48). Catalysed by uridine kinase: udk.
* Cytidine => CMP. dATP + Cytidine <=> dADP + CMP (R01548). Catalysed by uridine kinase: udk.
* Cytidine => Uridine. Cytidine + H2O <=> Uridine + Ammonia (R01878, EC 3.5.4.5). Catalysed by cytidine deaminase: cdd.
* Cytidine => CMP. dGTP + Cytidine <=> dGDP + CMP (R02091). Catalysed by uridine kinase: udk.
* Cytidine => Cytosine. Cytidine + H2O <=> Cytosine + D-Ribose (R02137, EC 3.2.2.8). Catalysed by pyrimidine-specific ribonucleoside hydrolase: ybeK; ribosylpyrimidine nucleosidase: yeiK.
* Cytidine => CMP. dCTP + Cytidine <=> dCDP + CMP (R02371). Catalysed by uridine kinase: udk.
* Cytidine => CMP. dUTP + Cytidine <=> dUDP + CMP (R02372). Catalysed by uridine kinase: udk.
* CTP => dCTP. CTP + Formate <=> dCTP + CO2 + H2O (R11636, EC 1.1.98.6). Catalysed by ribonucleoside-triphosphate reductase (formate): nrdD.
* 5-Methylcytosine => Thymine. 5-Methylcytosine + H2O <=> Thymine + Ammonia (R01411, EC 3.5.4.1). Catalysed by cytosine/creatinine deaminase: codA.
* Pseudouridine => Pseudouridine 5'-phosphate. ATP + Pseudouridine <=> ADP + Pseudouridine 5'-phosphate (R03315, EC 2.7.1.83). Catalysed by pseudouridine kinase: yeiC (c2701).
* 3'-UMP => Uridine. 3'-UMP + H2O <=> Uridine + Orthophosphate (R01877, EC 3.1.3.6). Catalysed by 5'/3'-nucleotidase: surE.
* 3'-CMP => Cytidine. 3'-CMP + H2O <=> Cytidine + Orthophosphate (R02370, EC 3.1.3.6). Catalysed by 5'/3'-nucleotidase: surE.

Name of this pathway: Pyrimidine metabolism - Escherichia coli O6:K2:H1 CFT073 (UPEC)
KEGG pathway ecc00240
Class: Metabolism > Nucleotide metabolism

[Modules complete in this genome]
* De novo pyrimidine biosynthesis, glutamine (+ PRPP) => UMP (M00051)
* Pyrimidine ribonucleotide biosynthesis, UMP => UDP/UTP,CDP/CTP (M00052)
* Deoxyribonucleotide biosynthesis, ADP/GDP/CDP/UDP => dATP/dGTP/dCTP/dUTP (M00053)
* Pyrimidine deoxyribonucleotide biosynthesis, UDP => dTTP (M00938)
* Pyrimidine degradation, uracil => 3-hydroxypropanoate (M00939)
